RNA polymerase - Francisella hispaniensis FSC454
KEGG pathway fhi03020
Organism: Francisella hispaniensis FSC454 (Prokaryotes > Bacteria > other Gammaproteobacteria > Francisella)
Derived from the reference map by orthology, which does not show that the pathway is active here.
Class: Genetic Information Processing > Transcription

[Genes]
  FSC454_08090: DNA-directed RNA polymerase subunit beta' [K03046; EC 2.7.7.6]
  FSC454_07285: DNA-directed RNA polymerase subunit alpha [K03040; EC 2.7.7.6]
  FSC454_01245: DNA-directed RNA polymerase subunit alpha [K03040; EC 2.7.7.6]
  FSC454_02740: DNA-directed RNA polymerase subunit omega [K03060; EC 2.7.7.6]
